One subsystem of filtered-Reactions.tbl (DriesClose/Validation-PaRMMoSaHN), a genome-scale metabolic model of an organism or community that the file does not name: 5 reactions and 3 genes.

- Glucose-1-phosphate + TTP <=> PPi + dTDPglucose in the cytosol. dTTP:alpha-D-glucose-1-phosphate thymidylyltransferase (EC 2.7.7.24), encoded by KDHFCO_01090. KEGG R02328; MetaNetX MNXR99846.
- dTDPglucose => H2O + dTDP-4-oxo-6-deoxy-D-glucose in the cytosol. dTDPglucose 4,6-hydro-lyase (EC 4.2.1.46), encoded by KDHFCO_01105. KEGG R06513; MetaNetX MNXR104761.
- dTDP-4-oxo-6-deoxy-D-glucose <=> dTDP-4-oxo-L-rhamnose in the cytosol. dTDP-4-dehydro-6-deoxy-D-glucose 3,5-epimerase (EC 5.1.3.13), no gene assigned. KEGG R06514; MetaNetX MNXR104759.
- NADP + dTDP-rhamnose <=> H+ + NADPH + dTDP-4-oxo-L-rhamnose in the cytosol. dTDP-6-deoxy-L-mannose:NADP+ 4-oxidoreductase (EC 1.1.1.133), encoded by KDHFCO_01110. KEGG R02777; MetaNetX MNXR104760.
- NADP + GDP-L-rhamnose <=> H+ + NADPH + GDP-4-oxo-L-rhamnose in the cytosol. dTDP-6-deoxy-L-mannose:NADP+ 4-oxidoreductase (EC 1.1.1.133), encoded by KDHFCO_01110.

Subsystem: dTDP-L-rhamnose biosynthesis